Fatty acid activation in an organism or community that the file does not name
Subsystem of SRR9275192.asm1 (Gibbons-Lab/2021_microbiome_course_data), a genome-scale metabolic model of an organism or community that the file does not name. It holds 7 reactions and 6 genes.
The model file names no subsystems; reactions are grouped by the subsystem or pathway that their identifiers have in BiGG, VMH, KEGG or MetaCyc, so a group may be only a fragment of its pathway.

1. Fatty acid  CoA ligase  hexadecanoate (FACOAL160), EC 6.2.1.3
   ATP + Coenzyme A + Hexadecanoate (n-C16:0) => AMP + Palmitoyl-CoA (n-C16:0CoA) + Diphosphate  (cytosol)
   Genes: k141_14_15 or k141_23_7 or k141_28_21 or k141_47_82 or k141_5_19

2. Fatty acid  CoA ligase  hexadecenoate (FACOAL161)
   ATP + Coenzyme A + Hexadecenoate (n-C16:1) => AMP + Hexadecenoyl-CoA (n-C16:1CoA) + Diphosphate  (cytosol)
   Genes: k141_14_15 or k141_23_7 or k141_28_21 or k141_47_82 or k141_5_19

3. Fatty acid  CoA ligase  octadecanoate (FACOAL180), EC 6.2.1.3
   ATP + Coenzyme A + Octadecanoate (n-C18:0) => AMP + Diphosphate + Stearoyl-CoA (n-C18:0CoA)  (cytosol)
   Genes: k141_14_15 or k141_23_7 or k141_28_21 or k141_47_82 or k141_5_19

4. Fatty acid  CoA ligase  octadecenoate (FACOAL181)
   ATP + Coenzyme A + Octadecenoate (n-C18:1) => AMP + Octadecenoyl-CoA (n-C18:1CoA) + Diphosphate  (cytosol)
   Genes: k141_14_15 or k141_16_48 or k141_23_7 or k141_28_21 or k141_47_82 or k141_5_19

5. Fatty-acid--CoA ligase (FACOAL1812)
   ATP + Coenzyme A + Vaccenic acid => AMP + Diphosphate + Vaccenyl coenzyme A  (cytosol)
   Genes: k141_14_15 or k141_28_21

6. Linoleic acid:CoA ligase (AMP-forming) (FACOAL1821), EC 6.2.1.3
   ATP + Coenzyme A + Linoleic acid (all cis C18:2) n-6 => AMP + Linoleic coenzyme A + Diphosphate  (cytosol)
   Genes: k141_14_15 or k141_23_7 or k141_28_21 or k141_47_82 or k141_5_19

7. Fatty-acid--CoA ligase (octanoate) (FACOAL80), EC 6.2.1.3
   ATP + Coenzyme A + Octanoate (n-C8:0) => AMP + Octanoyl-CoA (n-C8:0CoA) + Diphosphate  (cytosol)
   Genes: k141_14_15 or k141_23_7 or k141_28_21 or k141_47_82 or k141_5_19